NM10 (wtscott31/megasphaera-mjr8396c-gem): pentose phosphate pathway (partial)
Organism: an organism or community that the file does not name
11 reactions and 2 genes.

1. D-Ribulose-5-phosphate 3-epimerase, EC 5.1.3.1
   D-Ribulose5-phosphate <-> D-Xylulose5-phosphate  (cytosol)
   Genes: APHY01000070_1_2
   KEGG R01529; MetaNetX MNXR104083

2. D-Fructose 6-phosphate:D-glyceraldehyde-3-phosphate glycolaldehyde transferase, EC 2.2.1.1
   D-fructose-6-phosphate + Glyceraldehyde3-phosphate <-> D-Xylulose5-phosphate + D-Erythrose4-phosphate  (cytosol)
   Genes: APHY01000002_1_17
   KEGG R01067; MetaNetX MNXR106812

3. Sedoheptulose-7-phosphate:D-glyceraldehyde-3-phosphate glycolaldehyde transferase, EC 2.2.1.1
   Glyceraldehyde3-phosphate + Sedoheptulose7-phosphate <-> ribose-5-phosphate + D-Xylulose5-phosphate  (cytosol)
   Genes: APHY01000002_1_17
   MetaNetX MNXR107105

4. sedoheptulose-7-phosphate:D-glyceraldehyde-3-phosphate glycolaldehydetransferase, EC 2.2.1.1
   ribose-5-phosphate + Aminofructose 6-phosphate <-> Sedoheptulose7-phosphate + Iminoerythrose 4-phosphate  (cytosol)
   Genes: APHY01000002_1_17
   MetaNetX MNXR110376

5. D-Sedoheptulose-7-phosphate:thiamin diphosphate glycolaldehydetransferase, EC 2.2.1.1
   TPP + Sedoheptulose7-phosphate <-> ribose-5-phosphate + 2-(1,2-Dihydroxyethyl)-TPP  (cytosol)
   Genes: APHY01000002_1_17
   MetaNetX MNXR110600

6. D-xylulose-5-phosphate:thiamin diphosphate glycolaldehydetransferase, EC 2.2.1.1
   TPP + D-Xylulose5-phosphate <-> Glyceraldehyde3-phosphate + 2-(1,2-Dihydroxyethyl)-TPP  (cytosol)
   Genes: APHY01000002_1_17
   KEGG R06861; MetaNetX MNXR110598

7. Sedoheptulose-7-phosphate:D-glyceraldehyde-3-phosphate glycolaldehyde transferase, EC 2.2.1.1
   Glyceraldehyde3-phosphate + Sedoheptulose7-phosphate <-> D-Xylulose5-phosphate + alpha-D-Ribose 5-phosphate  (cytosol)
   Genes: APHY01000002_1_17

8. beta-D-Fructose 6-phosphate:D-glyceraldehyde-3-phosphate glycolaldehyde transferase, EC 2.2.1.1
   Glyceraldehyde3-phosphate + 6-O-phosphonato-beta-D-fructofuranose <-> D-Xylulose5-phosphate + D-Erythrose4-phosphate  (cytosol)
   Genes: APHY01000002_1_17

9. sedoheptulose-7-phosphate:D-glyceraldehyde-3-phosphate glycolaldehydetransferase, EC 2.2.1.1
   Aminofructose 6-phosphate + alpha-D-Ribose 5-phosphate <-> Sedoheptulose7-phosphate + Iminoerythrose 4-phosphate  (cytosol)
   Genes: APHY01000002_1_17

10. D-Sedoheptulose-7-phosphate:thiamin diphosphate glycolaldehydetransferase, EC 2.2.1.1
   TPP + Sedoheptulose7-phosphate <-> 2-(1,2-Dihydroxyethyl)-TPP + alpha-D-Ribose 5-phosphate  (cytosol)
   Genes: APHY01000002_1_17

11. Ribulose Phosphate 3 Epimerase, EC 5.1.3.1
   L-ribulose-5-phosphate <-> L-Xylulose 5-phosphate  (cytosol)
   Genes: APHY01000070_1_2